One subsystem of bin1 (pavan-kumar-s/community_modelling), a genome-scale metabolic model of an organism or community that the file does not name: 3 reactions and 2 genes.

1. 2-methyl-4-amino-5-hydroxymethylpyrimidine-diphosphate:4-methyl-5-(2-phosphoethyl)-thiazole 2-methyl-4-aminopyridine-5-methenyltransferase, EC 2.5.1.3
   4-Methyl-5--2-phosphoethyl-thiazole + 4-Amino-2-methyl-5-diphosphomethylpyrimidine -> PPi + Thiamine phosphate  (cytosol)
   Genes: NODE_48_13806_14438

2. ATP:thiamin-phosphate phosphotransferase, EC 2.7.4.16
   H+ + ATP + Thiamine phosphate -> TPP + ADP  (cytosol)
   Genes: NODE_3_147974_148945

3. thiamine-phosphate diphosphorylase, EC 2.5.1.3
   H+ + 4-Amino-2-methyl-5-diphosphomethylpyrimidine + 2-(2-Carboxy-4-methylthiazol-5-yl)ethyl phosphate -> PPi + CO2 + Thiamine phosphate  (cytosol)
   Genes: NODE_48_13806_14438

Subsystem: thiamine diphosphate biosynthesis I (E. coli)